One subsystem of Path2Models BMID000000142216, a genome-scale metabolic model of Streptomyces davawensis JCM 4913: 2 reactions and 4 genes.
The model assigns no subsystems; reactions are grouped by the KEGG pathway of their KEGG reaction, so a group may be only a fragment of its pathway. Arrows are two-way because the pipeline did not curate directions.

- H(+) + NADH(2-) + 1-naphthaldehyde <-> (1-naphthyl)methanol + NAD(+) in the intracellular. 1-hydroxymethylnaphthalene:NAD+ oxidoreductase (EC 1.1.1.1), encoded by BN159_4980 or BN159_6094 or BN159_8127 or BN159_8266.
- H(+) + NADH(2-) + 2-naphthaldehyde <-> (2-naphthyl)methanol + NAD(+) in the intracellular. (2-naphthyl)methanol:NAD+ oxidoreductase (EC 1.1.1.1, 1.1.1.90), encoded by BN159_4980 or BN159_6094 or BN159_8127 or BN159_8266.

Genes: BN159_4980, BN159_6094, BN159_8127, BN159_8266

Subsystem: Naphthalene degradation